Pathway: Sulfur cycle - Deinococcus maricopensis
KEGG pathway dmr01320
Organism: Deinococcus maricopensis (Prokaryotes > Bacteria > Deinococcota > Deinococcus)
Derived from the reference map by orthology, which does not show that the pathway is active here.
Class: Pathway map

Sulfur is one of the six most common chemical elements CHNOPS that constitute living organisms. This map shows a biogeochemical cycle of sulfur compounds and how different microorganisms are responsible for chemical transformations under different environments including atmospheric, hydrospheric and lithospheric environments. Details of chemical reactions and responsible enzymes are shown in map00920 for Sulfur metabolism. Here chemical transformations are represented by KEGG modules, including sulfur reduction from elemental sulfur to hydrogen sulfide by sulfur-reducing bacteria and archaea, sulfide oxidation from hydrogen sulfide to elemental sulfur by sulfur-oxidizing phototrophs, sulfur oxidataion from thiosulfate to sulfate by sulfur-oxidizing chemotrophs, dissimilatory sulfate reduction by sulfate-reducing bacteria and archaea, and assimilatory sulfate reduction by both prokaryotes and eukaryotes excluding animals.

Assimilatory sulfate reduction, sulfate => H2S (module M00176, complete in this genome):
(1) Sulfate => Adenylyl sulfate. ATP + Sulfate <=> Diphosphate + Adenylyl sulfate (R00529, EC 2.7.7.4). Catalysed by sulfate adenylyltransferase: Deima_1934.
(2) Adenylyl sulfate => 3'-Phosphoadenylyl sulfate. ATP + Adenylyl sulfate <=> ADP + 3'-Phosphoadenylyl sulfate (R00509, EC 2.7.1.25). Catalysed by adenylylsulfate kinase: Deima_1932.
(3) 3'-Phosphoadenylyl sulfate => Sulfite. Thioredoxin + 3'-Phosphoadenylyl sulfate <=> Thioredoxin disulfide + Sulfite + Adenosine 3',5'-bisphosphate (R02021, EC 1.8.4.8). Catalysed by phosphoadenosine phosphosulfate reductase: Deima_1933.
(4) Sulfite => Hydrogen sulfide. Hydrogen sulfide + 6 Oxidized ferredoxin + 3 H2O <=> Sulfite + 6 Reduced ferredoxin + 6 H+ (R00859, EC 1.8.7.1). Catalysed by sulfite reductase (ferredoxin): Deima_1931.

Further reactions:
Hydrogen sulfide => L-Cysteine. O-Acetyl-L-serine + Hydrogen sulfide <=> L-Cysteine + Acetate (R00897, EC 2.5.1.47). Catalysed by cysteine synthase: Deima_1378.

Modules complete in this genome:
Cysteine biosynthesis, serine => cysteine (M00021)
Assimilatory sulfate reduction, sulfate => H2S (M00176)
